One subsystem of 1776383.0 (lanl/friendlyNets), a genome-scale metabolic model of Clostridium sp. SN20: 14 reactions and 17 genes.
The model file names no subsystems; reactions are grouped by the subsystem or pathway that their identifiers have in BiGG, VMH, KEGG or MetaCyc, so a group may be only a fragment of its pathway.

reaction | equation | compartment | EC | gene rule | PMID
N-acetylmuramate 6-phosphate hydro-lyase (N-acetyl-D-glucosamine 6-phosphate forming) | H2O + MurNAc 6-phosphate ⇌ H+ + D-Lactate + N-Acetyl-D-glucosamine 6-phosphate | cytosol | 4.2.1.126 | WP_268062500.1 or WP_268062259.1 | -
N-Acetyl-D-glucosamine-6-phosphate amidohydrolase | N-Acetyl-D-glucosamine 6-phosphate + H2O ⇌ Acetate + D-Glucosamine phosphate | cytosol | 3.5.1.25 | WP_268063011.1 or WP_268062258.1 | -
D-glucosamine-6-phosphate aminohydrolase (ketol isomerizing) | H2O + D-Glucosamine phosphate → NH3 + D-fructose-6-phosphate | cytosol | 3.5.99.6 | WP_268062257.1 | -
D-Glucosamine 1-phosphate 1,6-phosphomutase | D-Glucosamine1-phosphate ⇌ D-Glucosamine phosphate | cytosol | 5.4.2.10 | WP_268059790.1 | -
UDP-N-acetylmuramate:NADP+ oxidoreductase | NADP + UDP-MurNAc ⇌ UDP-N-acetylglucosamine enolpyruvate + NADPH + H+ | cytosol | 1.1.1.158, 1.3.1.98 | WP_268059941.1 | -
Acetyl-CoA:D-glucosamine-1-phosphate N-acetyltransferase | D-Glucosamine1-phosphate + Acetyl-CoA → N-Acetyl-D-glucosamine1-phosphate + CoA + H+ | cytosol | 2.3.1.157 | WP_268062759.1 and WP_268062759.1 | -
UTP:N-acetyl-alpha-D-glucosamine-1-phosphate uridylyltransferase | UTP + N-Acetyl-D-glucosamine1-phosphate → PPi + UDP-N-acetylglucosamine | cytosol | 2.7.7.23 | WP_268062759.1 and WP_268062759.1 | -
UDP-N-acetyl-D-glucosamine 2-epimerase | H2O + UDP-N-acetylglucosamine → N-Acetyl-D-mannosamine + UDP | cytosol | 3.2.1.183, 5.1.3.14 | WP_268061049.1 or WP_268061194.1 | -
phosphoenolpyruvate:N-acetyl-D-mannosamine C-(1-carboxyvinyl)transferase (phosphate-hydrolysing, 2-carboxy-2-oxoethyl-forming) | H2O + Phosphoenolpyruvate + N-Acetyl-D-mannosamine → Phosphate + Neu5Ac | cytosol | 2.5.1.56, 4.1.3.19 | WP_268062016.1 or WP_268061050.1 | -
CTP:N-acetylneuraminate cytidylyltransferase | Neu5Ac + CTP → CMP-N-acetylneuraminate + PPi + H+ | cytosol | 2.7.7.43 | WP_268062014.1 | -
UDP-N-acetyl-D-glucosamine 2-epimerase | UDP-N-acetylglucosamine ⇌ UDP-N-acetyl-D-mannosamine | cytosol | 5.1.3.14 | WP_268061049.1 or WP_268061194.1 | -
Phosphoenolpyruvate:UDP-N-acetyl-D-glucosamine 1-carboxyvinyl-transferase | UDP-N-acetylglucosamine + Phosphoenolpyruvate → Phosphate + UDP-N-acetylglucosamine enolpyruvate | cytosol | 2.5.1.7 | WP_268060537.1 or WP_268061206.1 | -
UDP-N-acetyl-D-glucosamine:NAD+ 6-oxidoreductase | H2O + 2 NAD + UDP-N-acetylglucosamine ⇌ UDP-N-acetyl-D-glucosaminouronate + 2 NADH + 3 H+ | cytosol | 1.1.1.136 | WP_268061054.1 or WP_268061113.1 | -
UDP-N-acetyl-D-glucosamine 4-epimerase | UDP-N-acetylglucosamine → UDP-N-acetyl-D-galactosamine | cytosol | 5.1.3.2, 5.1.3.7 | - | -

Subsystem: Amino sugar and nucleotide sugar metabolism